Chloroalkane and chloroalkene degradation in Bacteroides timonensis AP1
Subsystem of 1203465.3 (emmamglass/ProbioticsAndWomensHealth), a genome-scale metabolic model of Bacteroides timonensis AP1. It holds 5 reactions and 12 genes.
The model file names no subsystems; reactions are grouped by the subsystem or pathway that their identifiers have in BiGG, VMH, KEGG or MetaCyc, so a group may be only a fragment of its pathway.
Gene identifiers with a prefix, such as pta:HPL003_07000, appear to be sequence matches in KEGG and can belong to other species.

- cis-1,3-Dichloropropene + H2O <-> H+ + Cl- + cis-3-Chloro-2-propene-1-ol in the cytosol. cis-1,3-Dichloropropene chlorohydrolase (EC 3.8.1.5), encoded by pta:HPL003_07000 or dia:Dtpsy_1592.
- Dutch liquid + H2O <-> 2-Chloroethanol + H+ + Cl- in the cytosol. 1,2-Dichloroethane halidohydrolase (EC 3.8.1.5), encoded by pta:HPL003_07000 or dia:Dtpsy_1592.
- trans-1,3-Dichloropropene + H2O <-> trans-3-Chloro-2-propene-1-ol + H+ + Cl- in the cytosol. trans-1,3-Dichloropropene chlorohydrolase (EC 3.8.1.5), encoded by pta:HPL003_07000 or dia:Dtpsy_1592.
- cis-3-Chloro-2-propene-1-ol + NAD <-> cis-3-Chloroallyl aldehyde + NADH + H+ in the cytosol. cis-3-Chloro-2-propene-1-ol:NAD+ oxidoreductase (EC 1.1.1.1), encoded by apak:AP3564_02700 or pasa:BAOM_1155 or dho:Dia5BBH33_05480 or ttm:Tthe_0864 or bfr:BF1290 or bsm:BSM4216_0410 or mwa:E4K62_17995 or dho:Dia5BBH33_05430.
- Ethyne + H2O + ATP + H+ + Reducedferredoxin <-> Ethylene + ADP + Phosphate + Oxidizedferredoxin in the cytosol. Reduced Ferredoxin:Acetylene Oxidoreductase (Atp-Hydrolysing) (EC 1.18.6.1), encoded by sniv:SFSGTM_04080 or mvn:Mevan_1152.

Genes: apak:AP3564_02700, pasa:BAOM_1155, dho:Dia5BBH33_05480, ttm:Tthe_0864, bfr:BF1290, bsm:BSM4216_0410, mwa:E4K62_17995, dho:Dia5BBH33_05430, pta:HPL003_07000, dia:Dtpsy_1592, sniv:SFSGTM_04080, mvn:Mevan_1152